One subsystem of Lactobacillus delbrueckii subsp. delbrueckii strain KACC 13439 (Tjmoutinho/Lactobacillus), a genome-scale metabolic model of Lactobacillus delbrueckii subsp. delbrueckii: 9 reactions and 8 genes.
The model file names no subsystems; reactions are grouped by the subsystem or pathway that their identifiers have in BiGG, VMH, KEGG or MetaCyc, so a group may be only a fragment of its pathway.

1. ATP:(R)-mevalonate 5-phosphotransferase, EC 2.7.1.36
   ATP + Mevalonic acid ⇌ ADP + H+ + 5-phosphomevalonate  (cytosol)
   Genes: 83684_._4_._peg_._884 or 83684_._4_._peg_._46

2. ATP:(R)-5-phosphomevalonate phosphotransferase, EC 2.7.4.2
   ATP + H+ + 5-phosphomevalonate ⇌ ADP + 5-diphosphomevalonate  (cytosol)
   Genes: 83684_._4_._peg_._882

3. ATP:(R)-5-diphosphomevalonate carboxy-lyase (adding ATP; isopentenyl-diphosphate-forming), EC 4.1.1.33
   ATP + 5-diphosphomevalonate → ADP + Phosphate + CO2 + Isopentenyldiphosphate  (cytosol)
   Genes: 83684_._4_._peg_._883

4. Isopentenyl-diphosphate delta3-delta2-isomerase, EC 5.3.3.2
   Isopentenyldiphosphate ⇌ DMAPP  (cytosol)
   Genes: 83684_._4_._peg_._881

5. Dimethylallyl-diphosphate:isopentenyl-diphosphate, EC 2.5.1.1
   Isopentenyldiphosphate + DMAPP → PPi + H+ + Geranyldiphosphate  (cytosol)
   Genes: 83684_._4_._peg_._1253

6. Geranyl-diphosphate:isopentenyl-diphosphate geranyltrans-transferase, EC 2.5.1.10
   Isopentenyldiphosphate + Geranyldiphosphate → PPi + H+ + Farnesyldiphosphate  (cytosol)
   Genes: 83684_._4_._peg_._1253 or 83684_._4_._peg_._1253

7. Undecaprenyl diphosphate synthase, EC 2.5.1.31
   8 Isopentenyldiphosphate + Farnesyldiphosphate ⇌ 8 PPi + 8 H+ + Bactoprenyl diphosphate  (cytosol)
   Genes: 83684_._4_._peg_._1185

8. (2E,6E)-farnesyl-diphosphate:isopentenyl-diphosphate farnesyltranstransferase (adding 3 isopentenyl units), EC 2.5.1.83
   3 Isopentenyldiphosphate + Farnesyldiphosphate → 3 PPi + 3 H+ + all-trans-Hexaprenyl diphosphate  (cytosol)

9. (R)-Mevalonate:NAD+ oxidoreductase (CoA-acetylating), EC 1.1.1.88
   2 NAD + CoA + Mevalonic acid ⇌ 2 NADH + 2 H+ + HMG-CoA  (cytosol)
   Genes: 83684_._4_._peg_._814

Subsystem: Terpenoid backbone biosynthesis